Reactions with no subsystem in Clostridium perfringens
Subsystem of 1502.338 (emmamglass/PATHGENN), a genome-scale metabolic model of Clostridium perfringens. It holds 101 reactions and 141 genes.
The model names genes by KEGG entries, such as aun:AWM73_00700. These are probably homologs, not this organism's own genes.

reaction | equation | compartment | EC | gene rule | PMID
N-Acetylmuramoyl-Ala amidohydrolase | N-Acetylmuramoyl-Ala + H2O <-> N-Acetyl-D-muramoate + L-Alanine | cytosol | 3.5.1.28 | aun:AWM73_00700 or bgy:BGLY_1353 or csep:CP523_05010 or cpf:CPF_1753 or bcy:Bcer98_3768 or cbt:CLH_2946 or cpf:CPF_2676 or aar:Acear_1587 or cpr:CPR_A0003 or aur:HMPREF9243_1865 or bmyo:BG05_815 or cno:NT01CX_2157 or cbol:CGC65_22710 or roc:HF520_02550 or cpr:CPR_0529 or cpe:CPE1405 or hhw:NCTC503_01613 or lcu:PL11_004855 or cpe:CPE2353 | -
Protein biosynthesis | 0.05 L-Tryptophan + 0.5 L-Alanine + 0.25 L-Arginine + 0.5 L-Asparagine + 0.5 L-Aspartate + 0.05 L-Cysteine + 0.25 L-Glutamine + 0.5 L-Glutamate + 0.5 Glycine + 0.05 L-Histidine + 0.5 L-Isoleucine + 0.5 L-Leucine + 0.5 L-Lysine + 0.25 L-Methionine + 0.5 L-Phenylalanine + 0.25 L-Proline + 0.5 L-Serine + 0.5 L-Threonine + 0.25 L-Tyrosine + 0.5 L-Valine + H2O + 20 ATP -> Protein biosynthesis + 20 ADP + 20 Phosphate | cytosol | - | - | -
Biomass Reaction | 0.4 Protein biosynthesis + 0.15 RNA transcription + 0.05 DNA replication + 0.05 Lipid + 0.2 Cell Wall polymer + 0.2 Cofactor Pool + 20 H2O + 20 ATP -> Biomass + 20 ADP + 20 Phosphate | cytosol | - | - | -
3'(2'),5'-BISPHOSPHATE-NUCLEOTIDASE-RXN | Adenosine 3-5-bisphosphate + H2O -> Phosphate + AMP | cytosol | 3.1.3.7 | taz:TREAZ_3335 or mana:MAMMFC1_02158 or cpr:CPR_1656 or kst:KSMBR1_2007 or cpf:CPF_1270 or dal:Dalk_2742 | -
Pled | 2 GTP <-> cdiGMP + 2 PPi + 2 H+ | cytosol | 2.7.7.65 | din:Selin_2550 or wsu:WS0414 or psuu:Psuf_074940 or twi:Thewi_2388 or mthr:MSTHT_0740 or rbe:RBE_0973 or caby:Cabys_1654 or mbu:Mbur_2108 or amyt:AMYT_1413 or paco:AACT_1468 or cpr:CPR_1758 or mmaz:MmTuc01_3093 or nam:NAMH_1049 or pht:BLM14_10260 or nap:C3L23_05350 or gen:GM3709_169 or hyo:NNO_1164 or ott:OTT_1084 or mbu:Mbur_1899 or kst:KSMBR1_1896 | -
Phosphodiesterase (Misleading) | H2O + cdiGMP <-> 5'-Phosphoguanylyl(3'->5')guanosine + H+ | cytosol | 3.1.4.52 | ecp:ECP_2965 or ksc:CD178_01337 or esc:Entcl_0775 or cama:F384_07100 | -
Os03g0599800 protein | UDP-L-arabinofuranose <-> UDP-L-arabinose | cytosol | 5.4.99.30 | cpat:CLPA_c06590 or atm:ANT_29290 or cdy:F3K33_05760 | -
Acylphosphatase | H2O + 1,3-Bisphospho-D-glycerate -> 3-Phosphoglycerate + Phosphate + H+ | cytosol | 3.6.1.7 | cpe:CPE1973 | -
dTDPglucose 4-epimerase | dTDPglucose <-> dTDP-galactose | cytosol | 5.1.3.2 | cpe:CPE0509 or cpr:CPR_0273 | -
6-Phospho-Beta-D-Glucosyl-(1->4)-D-Glucose 6-Phosphoglucohydrolase | cellobiose 6-phoshate + H2O <-> beta-D-Glucose + beta-D-Glucose 6-phosphate | cytosol | 3.2.1.86 | erb:A4V01_01055 or cpf:CPF_2609 | -
ATP:adenylylsulfate 3'-phosphotransferase | Adenylylselenate + ATP <-> 3'-Phosphoadenylylselenate + ADP + H+ | cytosol | 2.7.1.25 | nio:NITINOP_1277 or cfm:BJL90_12025 or ati:AL072_00180 or bja:bll1475 or ctyk:CTK_C12920 or gak:X907_0578 or rpx:Rpdx1_0803 or aol:S58_11700 or ipo:Ilyop_2848 | -
tRNA-guanine:queuine tRNA-ribosyltransferase | Base Q + tRNA guanine <-> tRNA queuine + Guanine | cytosol | 2.4.2.29 | psf:PSE_3210 or cpf:CPF_2201 | -
GDP-mannose:D-Glc-beta-(1->4)-Glc-alpha-1-diphospho-ditrans,octacis-undecaprenol 3-alpha-mannosyltransferase | D-Glc-beta-(1->4)-Glc-alpha-1-diphospho-ditrans,octacis-undecaprenol + GDP-mannose <-> D-Man-alpha-(1->3)-D-Glc-beta-(1->4)-D-Glc-alpha-1-diphospho-ditrans,octacis-undecaprenol + GDP | cytosol | 2.4.1.252 | mmb:Mmol_1788 | -
(FeFe)-hydrogenase | 2 H+ + 2 Reducedferredoxin <-> 2 Oxidizedferredoxin + H2 | cytosol | 1.12.7.2, 1.12.99.- | cpe:CPE2346 or csep:CP523_07965 or ctc:CTC_02417 | -
2-oxoglutarate synthase | CO2 + H+ + Succinyl-CoA + Reducedferredoxin <-> CoA + 2-Oxoglutarate + Oxidizedferredoxin | cytosol | 1.2.7.3 | dav:DESACE_05240 | -
L Glutamate Ferredoxin Oxidoreductase Transaminating | 10 2-Oxoglutarate + 10 L-Glutamine + 20 H+ + 7 Reducedferredoxin <-> 20 L-Glutamate + 7 Oxidizedferredoxin | cytosol | - | - | -
Glutamyl-tRNA Reductase | 8 ATP + 8 NADPH + 8 L-Glutamate -> 8 NADP + 8 PPi + 8 AMP + 8 L-Glutamate1-semialdehyde | cytosol | 1.2.1.70, 6.1.1.17 | - | -
Zeta Carotene Hydrogen Donor Oxygen Oxidoreductase | Neurosporene + H2 -> zeta-Carotene | cytosol | - | metd:C0214_18850 or psor:RSJ16_17330 | -
Phenylacetyl-CoA oxygenase/reductase | O2 + Phenylacetyl-CoA + H2 <-> 1,2-Dihydroxy-1,2-dihydrophenylacetyl-CoA | cytosol | - | - | -
1,2-Dihydroxy-1,2-dihydrophenylacetyl-CoA Hydratase/Isomerase/Ketothiolase complex | 1,2-Dihydroxy-1,2-dihydrophenylacetyl-CoA + 2 H2O + CoA <-> Acetyl-CoA + H+ + (3S)-3-Hydroxyadipyl-CoA + H2 | cytosol | - | - | -
Acetyl-Coa Carboxylase (Biotin-Dependent) | Carboxybiotin-carboxyl-carrier protein + Acetyl-CoA <-> Holo-[carboxylase] + Malonyl-CoA | cytosol | 6.4.1.2 | cpf:CPF_1332 or cpf:CPF_1331 | -
biotin carboxylase | ATP + H2CO3 + Holo-[carboxylase] <-> ADP + Phosphate + H+ + Carboxybiotin-carboxyl-carrier protein | cytosol | 6.3.4.14 | cpe:CPE1074 | -
Fatty acid oxidation (double bond on even num. carbon), peroxisomal | Octadecenoyl-CoA + 8 H2O + 8 NAD + NADPH + 8 O2 + 8 CoA <-> 8 NADH + NADP + 9 Acetyl-CoA + 8 H2O2 + 8 H+ | cytosol | - | - | -
Fatty acid oxidation (double bond on even num. carbon), peroxisomal | Hexadecenoyl-CoA + 7 H2O + 7 NAD + NADPH + 7 O2 + 7 CoA <-> 7 NADH + NADP + 8 Acetyl-CoA + 7 H2O2 + 7 H+ | cytosol | - | - | -
Fatty acid oxidation (double bond on odd num. carbon), peroxisomal | 6 H2O + 6 NAD + 5 O2 + 6 CoA + Tetradecenoyl-CoA <-> 6 NADH + 7 Acetyl-CoA + 5 H2O2 + 7 H+ | cytosol | - | - | -
Cofactor Pool | 0.005 BIOT + 0.005 PAN + 0.005 Pyridoxol + 0.005 Folate + 0.005 Nicotinamide + 0.005 ABEE + 0.005 Riboflavin + 0.005 Thiamin + 0.005 Co2+ + 0.005 Mn2+ + 0.005 Mg + 0.005 Na+ + 0.005 Ca2+ + 0.005 Fe2+ + 0.005 K+ + 0.005 Cl- + 0.005 Acetyl-CoA + 0.0005 CoA + 0.0005 FAD + 0.005 NAD + 0.005 NADH + 0.005 NADP + 0.005 NADPH + 0.005 ATP + 0.005 ADP + 0.5 Phosphate + 0.005 PPi + 0.005 GTP + 0.005 GDP -> Cofactor Pool | cytosol | - | - | -
RXN-11281 | neryl cation <-> alpha-terpinyl cation + H2 | cytosol | - | - | -
rxn41598_c | 40 H2O + 40 ATP + N2 + 12 Reduced-ferredoxins <-> 40 ADP + 40 Phosphate + 2 NH3 + 26 H+ + 3 H2 + 12 Oxidized-ferredoxins | cytosol | 1.18.6.2 | - | -
RXN-11289 | Isopentenyldiphosphate + DMAPP + H2 <-> PPi + 4 H+ + neryl diphosphate | cytosol | - | - | -
RXN-11280 | neryl diphosphate + 3 H+ <-> neryl cation + PPi | cytosol | - | - | -
RXN-11287 | alpha-terpinyl cation <-> (-)-beta-Phellandrene + H+ | cytosol | - | - | -
ATP:N-acetyl-D-glucosamine 1-phosphotransferase | ATP + N-Acetyl-beta-D-glucosamine <-> 2-acetamido-2-deoxy-1-O-phosphonato-alpha-D-glucopyranose + ADP + H+ | cytosol | 2.7.1.162 | labp:FJ695_01545 or mro:MROS_1678 | -
Hydrogen Sulfide Nadp Oxidoreductase | 3 H2O + NADP + H2S <-> NADPH + 5 H+ + Sulfite | cytosol | - | cpr:CPR_1427 or cbf:CLI_1048 or rpc:RPC_0660 or cpe:CPE1538 or cpe:CPE1438 or cpe:CPE1439 or mhor:MSHOH_2028 or cpf:CPF_1788 or cpf:CPF_1787 | -
O3-Acetyl-L-serine acetate-lyase (adding hydrogen sulfide) | H2S2O3 + O-Acetyl-L-serine + trdrd <-> Acetate + H+ + Sulfite + L-Cysteine + trdox | cytosol | 2.5.1.47, 2.5.1.49 | aeq:AEQU_1955 or pfla:Pflav_073950 or bko:CKF48_03020 or cpe:CPE1322 or cpr:CPR_0166 | -
Citrate Oxaloacetate-Lyase (Forming Acetate From The Pro-S Carboxymethyl Group Of Citrate) | Citrate <-> Oxaloacetate + Acetate | cytosol | 4.1.3.6 | cpe:CPE1149 or cpr:CPR_1164 or cpr:CPR_1163 | -
Acetate:citrate-(pro-3S)-lyase(thiol-form) ligase (AMP-forming) | Citrate (pro-3S)-lyase (thiol form) + ATP + Acetate <-> Citrate (pro-3S)-lyase (acetyl form) + PPi + AMP + H+ | cytosol | 6.2.1.22 | cpe:CPE1146 | -
NADH:(quinone-acceptor) oxidoreductase | Vitamin K + NADH + H+ <-> Reduced Vitamin K + NAD | cytosol | 1.6.5.2 | hpr:PARA_19290 or stq:Spith_0617 or dwd:DSCW_49790 or dgi:Desgi_2643 | -
Purine-Nucleoside:Phosphate Ribosyltransferase | Purine + Ribose 1-phosphate -> Nebularine + Phosphate | cytosol | 2.4.2.1 | cpf:CPF_0386 or cpf:CPF_2818 or cpe:CPE1398 | -
Monocarboxylic acid amide amidohydrolase | Monocarboxylic acid amide + H2O <-> NH3 + Carboxylic acid | cytosol | 3.5.1.4 | lagg:B0E33_10030 | -
Diphthine:ammonia ligase (ADP-forming) | Diphthine + ATP + NH3 <-> Diphthamide + ADP + Phosphate + H+ | cytosol | 6.3.1.14, 6.3.2.22 | plut:EI981_03195 or tsg:HLK68_07670 | -
Glycodeoxycholate amidohydrolase | Glycodeoxycholate + H2O <-> Deoxycholate + Glycine | cytosol | 3.5.1.24 | cbf:CLI_2250 or cpe:CPE0709 | -
Taurodeoxycholate amidohydrolase | Taurodeoxycholate + H2O <-> Taurine + Deoxycholate | cytosol | 3.5.1.24 | cbf:CLI_2250 or cpe:CPE0709 | -
CTP:tRNA cytidylyltransferase | tRNA with a 3' cytidine + CTP <-> tRNA with a 3' CC + PPi + H+ | cytosol | 2.7.7.72 | cpf:CPF_0026 or cni:Calni_0967 or dsy:DSY1429 or dai:Desaci_0447 | -
ATP:tRNA adenylyltransferase | tRNA with a 3' CC + ATP <-> tRNA with a 3' CCA end + PPi + H+ | cytosol | 2.7.7.72 | cpf:CPF_0026 or cni:Calni_0967 or dsy:DSY1429 or dai:Desaci_0447 | -
[enzyme]-S-sulfanylcysteine:tRNA-uridine sulfurtransferase(ATP-hydrolysing) | tRNA uridine + C15812 + ATP <-> tRNA containing s2U + C15811 + PPi + AMP | cytosol | 2.8.1.4 | rxy:Rxyl_1354 or cpe:CPE2210 or cpf:CPF_2037 | -
UDP-glucose:ditrans,octacis-undecaprenyl-phosphate glucose phosphotransferase | (2Z,6Z,10Z,14Z,18Z,22Z,26Z,30Z,34E,38E)-3,7,11,15,19,23,27,31,35,39,43-undecamethyltetratetraconta-2,6,10,14,18,22,26,30,34,38,42-undecaen-1-yl phosphate + UDP-glucose <-> alpha-D-Glucopyranosyl-diphospho-ditrans,octacis-undecaprenol + UMP | cytosol | 2.7.8.31 | bbt:BBta_1068 or bic:LMTR13_09660 | -
R05659 | 2-Inosose -> D-2,3-Diketo 4-deoxy-epi-inositol + H2O | cytosol | - | cpe:CPE0091 | -
3-Methyl-2-Oxobutanoate:Lipoamide Oxidoreductase(Decarboxylating And Acceptor-2-Methylpropanoylating) | 3-Methyl-2-oxobutanoate + Lipoamide + H+ -> S-(2-Methylpropionyl)-dihydrolipoamide + CO2 | cytosol | 1.2.4.4 | vbs:EGM51_15505 | -
2-oxoisovalerate dehydrogenase, putative / 3-methyl-2-oxobutanoate dehydrogenase, putative / branched-chain alpha-keto acid dehydrogenase E1 alpha subunit, putative | 2-Oxo-3-methylvalerate + H+ + Lipoamide <-> S-(2-Methylbutanoyl)-dihydrolipoamide + CO2 | cytosol | 1.2.4.4 | vbs:EGM51_15505 | -
precorrin-6Y C5,15-methyltransferase (decarboxylating) | Cobalt-precorrin 6B + 2 S-Adenosyl-L-methionine <-> Cobalt-precorrin 8 + CO2 + 2 S-Adenosyl-homocysteine + H+ | cytosol | 2.1.1.132 | plp:Ple7327_2211 or cpf:CPF_1433 or mbn:Mboo_1230 or cpf:CPF_1432 | -
Melibiose Galactohydrolase (Glc-A) | H2O + Melibiose <-> Galactose + ALPHA-D-GLUCOSE | cytosol | - | cpf:CPF_0491 or gaa:HX109_09720 | -
B-Galactosidase | Galactose + D-Glucose -> LACT + H2O | cytosol | 3.2.1.108, 3.2.1.23 | alus:STSP2_02529 or cpf:CPF_0826 or vhl:BME96_15610 or cpf:CPF_0766 or paef:R50345_09845 | -
Nicotinate Nucleotide Pyrophosphate Phosphoribosyltransferase Carboxylating | H+ + 5 PRPP + 3 Quinolinate -> 13 CO + 6 PPi + 3 Nicotinate ribonucleotide | cytosol | - | cpf:CPF_0384 | -
Se-Adenosylselenohomocysteine hydrolase | Se-Adenosylselenohomocysteine + H2O <-> Selenohomocysteine + Adenosine | cytosol | 3.3.1.1 | stl:stu0293 | -
Atp:L-Selenomethione S-Adenosyltransferase | H2O + ATP + Selenomethionine <-> Se-Adenosylselenomethionine + Phosphate + PPi + H+ | cytosol | 2.5.1.6 | cpf:CPF_2435 | -
2-Propyn-1-al:NAD+ oxidoreductase | 2-Propyn-1-al + H2O + NAD <-> Propynoate + NADH + 2 H+ | cytosol | 1.2.1.3 | cpf:CPF_2610 | -
3alpha,7alpha-Dihydroxy-5beta-cholestan-26-al:NAD+ oxidoreductase | 3alpha,7alpha-Dihydroxy-5beta-cholestan-26-al + H2O + NAD <-> 3alpha,7alpha-Dihydroxy-5beta-cholestanate + NADH + 2 H+ | cytosol | 1.2.1.3 | cpf:CPF_2610 | -
Fructokinase | ATP + D-Fructose <-> ADP + H+ + D-fructose-6-phosphate | cytosol | 2.7.1.1, 2.7.1.4 | cpr:CPR_1510 | -
Methanol Hydrogen Peroxide Oxidoreductase | H2O2 + Methanol -> 2 H2O + Formaldehyde | cytosol | 1.11.1.21, 1.11.1.6, 1.11.1.7 | rsa:RSal33209_0845 | -
UDP-N-acetyl-D-glucosamine:protein-O-beta-N-acetyl-D-glucosaminyl transferase | [Protein]-L-serine + UDP-N-acetylglucosamine <-> [Protein]-3-O-(N-acetyl-D-glucosaminyl)-L-serine + UDP | cytosol | 2.4.1.255 | dfs:HGD76_03640 | -
Cyanoglycoside glucohydrolase | Cyanoglycoside + H2O <-> Cyanohydrin + D-Glucose | cytosol | 3.2.1.21 | now:GBF35_11770 | -
diacylglycerol kinase (n-C14:0) | 1,2-Diacyl-sn-glycerol ditetradecanoyl + ATP <-> 1,2-ditetradecanoyl-sn-glycerol 3-phosphate + ADP | cytosol | 2.7.1.107 | - | -
myristoyl-1-acylglycerol-3-phosphate O-acyltransferase | 1-tetradecanoyl-sn-glycerol 3-phosphate + H+ + Myristoyl-CoA <-> CoA + 1,2-ditetradecanoyl-sn-glycerol 3-phosphate | cytosol | 2.3.1.51 | - | -
CDP-Diacylglycerol pyrophostatase (n-C14:0) | CDP-1,2-ditetradecanoylglycerol + H2O <-> CMP + H+ + 1,2-ditetradecanoyl-sn-glycerol 3-phosphate | cytosol | 3.6.1.26 | - | -
stearoyl-CoA desaturase (n-C18:0CoA -> n-C18:1CoA) | strcoa + NADPH + O2 + 2 H+ <-> 2 H2O + NADP + Octadecenoyl-CoA | cytosol | - | - | -
Myristicoyl-CoA desaturase (n-C14:0CoA -> n-C14:1CoA) | NADPH + O2 + 2 H+ + Myristoyl-CoA <-> Tetradecenoyl-CoA + 2 H2O + NADP | cytosol | - | - | -
Palmitoyl-CoA desaturase (n-C16:0CoA -> n-C16:1CoA) | NADPH + O2 + 2 H+ + Palmitoyl-CoA <-> 2 H2O + NADP + Hexadecenoyl-CoA | cytosol | - | - | -
Lumped Isoleucine Synthesis | 2-Aceto-2-hydroxybutanoate + NADPH + H+ <-> H2O + NADP + 3MOP | cytosol | 1.1.1.86, 4.2.1.9 | - | -
uricase | 2 H2O + O2 + Urate -> Allantoin + CO2 + H2O2 | cytosol | 1.7.3.3 | - | -
Allantoin amidohydrolase | Allantoin + H2O -> H+ + Allantoate | cytosol | 3.5.2.5 | - | -
allantoate amidohydrolase | Allantoate + 2 H2O + 2 H+ -> Ureidoglycolate + CO2 + 2 NH3 | cytosol | 3.5.3.9 | - | -
Sodium Pump | 2 K+ [extracellular] + H2O [extracellular] + ATP [cytosol] + 3 Na+ [extracellular] <-> 2 K+ [cytosol] + ADP [cytosol] + Phosphate [cytosol] + H+ [cytosol] + 3 Na+ [cytosol] | several | 3.6.3.9, 7.2.2.l | - | -
alcohol dehydrogenase [NAD(P)+] | Fenchyl alcohol + NADP + H+ <-> (S)-(-)-Citronellal + NADPH | cytosol | 1.1.1.71 | - | -
Aldehyde Dehydrogenase [Nad(P)+] | H2O + NAD + (S)-(-)-Citronellal <-> NADH + Decanoate | cytosol | 1.2.1.5 | - | -
stearoyl-1-acylglycerol-3-phosphate O-acyltransferase | H+ + strcoa + 1-octadecanoyl-sn-glycerol 3-phosphate <-> CoA + 1,2-dioctadecanoyl-sn-glycerol 3-phosphate | cytosol | 2.3.1.51 | - | -
cardiolipin hydrolase (periplasm, n-C18:0) | cardiolipin tetraoctadecanoyl + H2O <-> 1,2-dioctadecanoyl-sn-glycerol 3-phosphate + Phosphatidylglycerol dioctadecanoyl | cytosol | - | - | -
Lipid composition | 0.005 Phosphatidylglycerophosphate ditetradecanoyl + 0.005 Phosphatidylglycerophosphate dihexadecanoyl + 0.005 Diglucosyl-1,2 dipalmitoylglycerol + 0.005 Diglucosyl-1,2 dimyristoylglycerol + 0.005 Monoglucosyl-1,2 dipalmitoylglycerol + 0.005 Monoglucosyl-1,2 dimyristoylglycerol + 0.005 Phosphatidylglycerol dioctadecanoyl -> Lipid | cytosol | - | - | -
cardiolipin synthase (periplasmic, n-C18:0) | 2 Phosphatidylglycerol dioctadecanoyl <-> Glycerol + cardiolipin tetraoctadecanoyl | cytosol | - | - | -
RNA transcription | 0.5 CTP + 0.5 UTP + 2 ATP + 0.5 GTP + H2O -> RNA transcription + 2 ADP + 2 Phosphate + PPi | cytosol | - | - | -
Teichoic acid biosynthesis | N-Acetyl-beta-D-mannosaminyl-1,4-N-acetyl-D- glucosaminyldiphosphoundecaprenol + CDPglycerol -> CMP + Teichoic acid | cytosol | - | - | -
Gram positive cell wall biosynthesis | 0.05 Teichoic acid + 1.5 generic peptidoglycan (mass) -> Cell Wall polymer | cytosol | - | - | -
Peptidoglycan synthesis | Undecaprenyl-diphospho-N-acetylmuramoyl-(N-acetylglucosamine)-L-alanyl-gamma-D-glutamyl-L-lysyl-D-alanyl-D-alanine + Undecaprenyl-diphospho-N-acetylmuramoyl--N-acetylglucosamine-L-ala-D-glu-meso-2-6-diaminopimeloyl-D-ala-D-ala + 4 ATP + H2O -> generic peptidoglycan (mass) + Bactoprenyl diphosphate + 0.5 D-Alanine + 4 ADP + 4 Phosphate | cytosol | - | - | -
palmitoyl-UDP-glucosyltransferase (monoglucosyl) | 1,2-Diacyl-sn-glycerol dihexadecanoyl + UDP-glucose <-> UDP + Monoglucosyl-1,2 dipalmitoylglycerol | cytosol | - | - | -
palmitoyl-UDP-glucosyltransferase (diglucosyl) | UDP-glucose + Monoglucosyl-1,2 dipalmitoylglycerol <-> UDP + Diglucosyl-1,2 dipalmitoylglycerol | cytosol | - | - | -
DNA replication | dATP + 0.5 dCTP + TTP + 0.5 dGTP + 4 ATP + H2O -> DNA replication + 4 ADP + 4 Phosphate + PPi | cytosol | - | - | -
myristoyl-UDP-glucosyltransferase (monoglucosyl) | UDP-glucose + 1,2-Diacyl-sn-glycerol ditetradecanoyl <-> UDP + Monoglucosyl-1,2 dimyristoylglycerol | cytosol | - | - | -
myristoyl-UDP-glucosyltransferase (diglucosyl) | UDP-glucose + Monoglucosyl-1,2 dimyristoylglycerol <-> UDP + Diglucosyl-1,2 dimyristoylglycerol | cytosol | - | - | -
hydroxylamine:ubiquinone oxidoreductase | H2O + Hydroxylamine + 2 Q <-> Nitrite + 2 QH2 | cytosol | 1.7.3.4 | - | -
Nitrite:(acceptor) oxidoreductase | 2 Cytochrome c3+ + H2O + Nitrite <-> 2 Cytochrome c2+ + 3 H+ + Nitrate | cytosol | 1.7.99.4 | cpf:CPF_2052 | -
Ferrocytochrome C Oxygen Oxidoreductase | 3 O2 + 12 H+ + 4 Cytochrome c2+ <-> 6 H2O + 4 Cytochrome c3+ | cytosol | - | - | -
CDP-Diacylglycerol pyrophostatase (n-C16:0) | CDP-1,2-dihexadecanoylglycerol + H2O <-> CMP + H+ + 1,2-dihexadecanoyl-sn-glycerol 3-phosphate | cytosol | 3.6.1.26 | - | -
Phospholipase A1 (phosphatidate, n-C16:0) (periplasm) | 1,2-dihexadecanoyl-sn-glycerol 3-phosphate + H2O <-> 2-hexadecanoyl-sn-glycerol 3-phosphate + H+ + Palmitate | cytosol | 3.1.1.32 | - | -
Lysophospholipase L2 (2-acylglycerophosphotidate, n-C16:0) | H2O + 2-hexadecanoyl-sn-glycerol 3-phosphate <-> 2 H+ + Glycerol-3-phosphate + Palmitate | cytosol | 3.1.1.5 | - | -
Phosphatidylglycerol synthase (n-C14:0) | Glycerol-3-phosphate + CDP-1,2-ditetradecanoylglycerol <-> CMP + Phosphatidylglycerophosphate ditetradecanoyl | cytosol | 2.7.8.5 | - | -
myristoyl-glycerol-3-phosphate O-acyltransferase | Glycerol-3-phosphate + Myristoyl-CoA <-> CoA + 1-tetradecanoyl-sn-glycerol 3-phosphate | cytosol | 2.3.1.15 | - | -
Phosphatidylglycerol synthase (n-C16:0) | Glycerol-3-phosphate + CDP-1,2-dihexadecanoylglycerol <-> CMP + Phosphatidylglycerophosphate dihexadecanoyl | cytosol | 2.7.8.5 | - | -
diacylglycerol kinase (n-C16:0) | ATP + 1,2-Diacyl-sn-glycerol dihexadecanoyl <-> ADP + 1,2-dihexadecanoyl-sn-glycerol 3-phosphate | cytosol | 2.7.1.107 | - | -
rxn47401_c | GTP + H+ + dTMP <-> GDP + dTDP | cytosol | - | - | -
mevalonate kinase (gtp) | Mevalonic acid + GTP <-> GDP + H+ + 5-phosphomevalonate | cytosol | - | - | -
4-Aminobenzoate Hydroxylase | O2 + 2 H+ + ABEE + NADH-P-OR-NOP <-> H2O + CO2 + p-Aminophenol + NAD(P)+ | cytosol | 1.14.13.27 | - | -
Hydrogen selenide:NADP+ oxidoreductase | 3 H2O + 3 NADPH + Selenide <-> 3 NADP + 10 H+ + Selenite | cytosol | 1.8.1.2 | - | -

Genes: aun:AWM73_00700, bgy:BGLY_1353, csep:CP523_05010, cpf:CPF_1753, bcy:Bcer98_3768, cbt:CLH_2946, cpf:CPF_2676, aar:Acear_1587, cpr:CPR_A0003, aur:HMPREF9243_1865, bmyo:BG05_815, cno:NT01CX_2157, cbol:CGC65_22710, roc:HF520_02550, cpr:CPR_0529, cpe:CPE1405, hhw:NCTC503_01613, lcu:PL11_004855, cpe:CPE2353, taz:TREAZ_3335, mana:MAMMFC1_02158, cpr:CPR_1656, kst:KSMBR1_2007, cpf:CPF_1270, dal:Dalk_2742, din:Selin_2550, wsu:WS0414, psuu:Psuf_074940, twi:Thewi_2388, mthr:MSTHT_0740, rbe:RBE_0973, caby:Cabys_1654, mbu:Mbur_2108, amyt:AMYT_1413, paco:AACT_1468, cpr:CPR_1758, mmaz:MmTuc01_3093, nam:NAMH_1049, pht:BLM14_10260, nap:C3L23_05350, gen:GM3709_169, hyo:NNO_1164, ott:OTT_1084, mbu:Mbur_1899, kst:KSMBR1_1896, cpat:CLPA_c06590, atm:ANT_29290, cdy:F3K33_05760, metd:C0214_18850, psor:RSJ16_17330, cpf:CPF_1332, cpf:CPF_1331, cpe:CPE1973, cpe:CPE0509, cpr:CPR_0273, erb:A4V01_01055, cpf:CPF_2609, nio:NITINOP_1277, cfm:BJL90_12025, ati:AL072_00180, bja:bll1475, ctyk:CTK_C12920, gak:X907_0578, rpx:Rpdx1_0803, aol:S58_11700, ipo:Ilyop_2848, psf:PSE_3210, cpf:CPF_2201, mmb:Mmol_1788, cpe:CPE2346, csep:CP523_07965, ctc:CTC_02417, ecp:ECP_2965, ksc:CD178_01337, esc:Entcl_0775, cama:F384_07100, labp:FJ695_01545, mro:MROS_1678, cpr:CPR_1427, cbf:CLI_1048, rpc:RPC_0660, cpe:CPE1538, cpe:CPE1438, cpe:CPE1439, mhor:MSHOH_2028, cpf:CPF_1788, cpf:CPF_1787, hpr:PARA_19290, stq:Spith_0617, dwd:DSCW_49790, dgi:Desgi_2643, alus:STSP2_02529, cpf:CPF_0826, vhl:BME96_15610, cpf:CPF_0766, paef:R50345_09845, cpe:CPE1149, cpr:CPR_1164, cpr:CPR_1163, cpf:CPF_0386, cpf:CPF_2818, cpe:CPE1398, lagg:B0E33_10030, plut:EI981_03195, tsg:HLK68_07670, cbf:CLI_2250, cpe:CPE0709, dav:DESACE_05240, cpf:CPF_0026, cni:Calni_0967, dsy:DSY1429, dai:Desaci_0447, rxy:Rxyl_1354, cpe:CPE2210, cpf:CPF_2037, bbt:BBta_1068, bic:LMTR13_09660, aeq:AEQU_1955, pfla:Pflav_073950, bko:CKF48_03020, cpe:CPE1322, cpr:CPR_0166, cpe:CPE0091, vbs:EGM51_15505, plp:Ple7327_2211, cpf:CPF_1433, mbn:Mboo_1230, cpf:CPF_1432, cpf:CPF_0491, gaa:HX109_09720, cpf:CPF_0384, stl:stu0293, cpe:CPE1074, cpe:CPE1146, cpf:CPF_2435, cpf:CPF_2610, cpr:CPR_1510, rsa:RSal33209_0845, dfs:HGD76_03640, cpf:CPF_2052, now:GBF35_11770